Cardiolipin Biosynthesis CL(a-13:0/a-17:0/18:2(9Z,11Z)/i-15:0)[rac] (SMP0418629)

Organism: Mus musculus
Category: Metabolite Pathway / Metabolic

Summary
Cardiolipin (CL) is an important component of the inner mitochondrial membrane where it constitutes about 20% of the total lipid composition. It is essential for the optimal function of numerous enzymes that are involved in mitochondrial energy metabolism (Wikipedia). Cardiolipin biosynthesis occurs mainly in the mitochondria, but there also exists an alternative synthesis route for CDP-diacylglycerol that takes place in the endoplasmic reticulum. This second route may supplement this pathway. All membrane-localized enzymes are coloured dark green in the image. First, dihydroxyacetone phosphate (or glycerone phosphate) from glycolysis is used by the cytosolic enzyme glycerol-3-phosphate dehydrogenase [NAD(+)] to synthesize sn-glycerol 3-phosphate. Second, the mitochondrial outer membrane enzyme glycerol-3-phosphate acyltransferase esterifies an acyl-group to the sn-1 position of sn-glycerol 3-phosphate to form 1-acyl-sn-glycerol 3-phosphate (lysophosphatidic acid or LPA). Third, the enzyme 1-acyl-sn-glycerol-3-phosphate acyltransferase converts LPA into phosphatidic acid (PA or 1,2-diacyl-sn-glycerol 3-phosphate) by esterifying an acyl-group to the sn-2 position of the glycerol backbone. PA is then transferred to the inner mitochondrial membrane to continue cardiolipin synthesis. Fourth, magnesium-dependent phosphatidate cytidylyltransferase catalyzes the conversion of PA into CDP-diacylglycerol. Fifth, CDP-diacylglycerol--glycerol-3-phosphate 3-phosphatidyltransferase synthesizes phosphatidylglycerophosphate (PGP). Sixth, phosphatidylglycerophosphatase and protein-tyrosine phosphatase dephosphorylates PGP to form phosphatidylglycerol (PG). Last, cardiolipin synthase catalyzes the synthesis of cardiolipin by transferring a phosphatidyl group from a second CDP-diacylglycerol to PG. It requires a divalent metal cation cofactor.

Proteins
Glycerol-3-phosphate dehydrogenase [NAD(+)], cytoplasmic (Gpd1, P13707); Glycerol-3-phosphate dehydrogenase [NAD(+)], cytoplasmic (Gpd1, Q5DTS5); 1-Acyl-sn-glycerol-3-phosphate acyltransferase epsilon (Agpat5, Q9D1E8); 1-acyl-sn-glycerol-3-phosphate acyltransferase epsilon (Agpat5, Q8CGN6); Phosphatidate cytidylyltransferase 2 (Cds2, Q99L43); Phosphatidate cytidylyltransferase 2 (Cds2, Q6NSU1); CDP-diacylglycerol--glycerol-3-phosphate 3-phosphatidyltransferase, mitochondrial (Pgs1, Q8BHF7); CDP-diacylglycerol--glycerol-3-phosphate 3-phosphatidyltransferase, mitochondrial (Pgs1, Q8R4R7); Phosphatidylglycerophosphatase and protein-tyrosine phosphatase 1 (Ptpmt1, Q66GT5); Phosphatidylglycerophosphatase and protein-tyrosine phosphatase 1 (Ptpmt1, Q9D622); Glycerol-3-phosphate acyltransferase; Cardiolipin synthase

Genes in the diagram
Gpam, Crls1

Metabolites
Anteisoheptadecanoyl-CoA; Anteisotridecanoyl-CoA; CDP-DG(18:2(9Z,11Z)/i-15:0); CDP-DG(a-13:0/a-17:0); Coenzyme A; Cytidine monophosphate; Cytidine triphosphate; Dihydroxyacetone phosphate; Glycerol 3-phosphate; Hydrogen Ion; LysoPA(a-13:0/0:0); NAD; NADH; PA(a-13:0/a-17:0); PG(16:0/16:0); PGP(a-13:0/a-17:0); Phosphate; Pyrophosphate; Water

Reactions among these elements
1. Dihydroxyacetone phosphate + NADH => Glycerol 3-phosphate + NAD; catalyst: Glycerol-3-phosphate dehydrogenase [NAD(+)], cytoplasmic (Gpd1)
2. Anteisotridecanoyl-CoA + Glycerol 3-phosphate => Coenzyme A + LysoPA(a-13:0/0:0); catalyst: Glycerol-3-phosphate acyltransferase
3. LysoPA(a-13:0/0:0) + Anteisoheptadecanoyl-CoA => PA(a-13:0/a-17:0) + Coenzyme A; catalyst: 1-Acyl-sn-glycerol-3-phosphate acyltransferase epsilon
4. Cytidine triphosphate + PA(a-13:0/a-17:0) => Pyrophosphate + CDP-DG(a-13:0/a-17:0); catalyst: Phosphatidate cytidylyltransferase 2
5. CDP-DG(a-13:0/a-17:0) + Glycerol 3-phosphate => PGP(a-13:0/a-17:0) + Cytidine monophosphate; catalyst: CDP-diacylglycerol--glycerol-3-phosphate 3-phosphatidyltransferase, mitochondrial

References
PMID 3027100, PMID 3755721, PMID 3015943, PMID 1721057, PMID 16682971, PMID 16141072